AGORA 1.03 Eubacterium eligens ATCC 27750: Ubiquinone and other terpenoid-quinone biosynthesis
Organism: Eubacterium eligens ATCC 27750
16 reactions.

1. Chorismate pyruvate lyase (CHRPL), EC 4.1.3.40
   chorismate → 4-hydroxybenzoate + pyruvate  (cytosol)

2. Hydroxybenzoate octaprenyltransferase (HBZOPT), EC 2.5.1.39
   4-hydroxybenzoate + all-trans-Octaprenyl diphosphate → 3-Octaprenyl-4-hydroxybenzoate + Diphosphate  (cytosol)

3. Octaprenyl-hydroxybenzoate decarboxylase (OPHBDC), EC 4.1.1.98
   3-Octaprenyl-4-hydroxybenzoate + H+ → 2-Octaprenylphenol + CO2  (cytosol)

4. 2-Octaprenylphenol hydroxylase (anaerobic) (OPHHX3)
   2-Octaprenylphenol + 2 ATP + 3 H2O + NAD+ → 2-Octaprenyl-6-hydroxyphenol + 2 ADP + 3 H+ + NADH + 2 phosphate  (cytosol)

5. 2-octaprenyl-6-hydroxyphenol methylase (OHPHM), EC 2.1.1.222
   2-Octaprenyl-6-hydroxyphenol + S-Adenosyl-L-methionine → 2-Octaprenyl-6-methoxyphenol + S-Adenosyl-L-homocysteine + H+  (cytosol)

6. 2-octaprenyl-6-methoxyphenol hydroxylase (anaerobic) (OMPHHX3)
   2-Octaprenyl-6-methoxyphenol + 2 ATP + 3 H2O + NAD+ → 2-Octaprenyl-6-methoxy-1,4-benzoquinol + 2 ADP + 3 H+ + NADH + 2 phosphate  (cytosol)

7. 2-Octaprenyl-6-methoxy-benzoquinol methylase (OMBZLM), EC 2.1.1.201
   2-Octaprenyl-6-methoxy-1,4-benzoquinol + S-Adenosyl-L-methionine → 2-Octaprenyl-3-methyl-6-methoxy- 1,4-benzoquinol + S-Adenosyl-L-homocysteine + H+  (cytosol)

8. 2-Octaprenyl-3-methyl-6-methoxy-1,4-benzoquinol hydroxylase (anaerobic) (OMMBLHX3)
   2-Octaprenyl-3-methyl-6-methoxy- 1,4-benzoquinol + 2 ATP + 3 H2O + NAD+ → 2-Octaprenyl-3-methyl-5-hydroxy-6-methoxy-1,4-benzoquinol + 2 ADP + 3 H+ + NADH + 2 phosphate  (cytosol)

9. 3-Dimethylubiquinonol 3-methyltransferase (DMQMT), EC 2.1.1.64
   2-Octaprenyl-3-methyl-5-hydroxy-6-methoxy-1,4-benzoquinol + S-Adenosyl-L-methionine → S-Adenosyl-L-homocysteine + H+ + Ubiquinol-8  (cytosol)

10. S-adenosylmethione:2-demthylmenaquinone methyltransferase (menaquinone 8) (AMMQT8r)
   2-Demethylmenaquinone 8 + S-Adenosyl-L-methionine ⇌ S-Adenosyl-L-homocysteine + H+ + Menaquinone 8  (cytosol)

11. 2 succinyl 6 hydroxy 2 4 cyclohexadiene 1 carboxylate synthase (2S6HCC)
   2-Oxoglutarate + H+ + Isochorismate ⇌ 2-Succinyl-6-hydroxy-2,4-cyclohexadiene-1-carboxylate + CO2 + pyruvate  (cytosol)

12. O-succinylbenzoate-CoA synthase (SUCBZS), EC 4.2.1.113
   2-Succinyl-6-hydroxy-2,4-cyclohexadiene-1-carboxylate → H2O + o-Succinylbenzoate  (cytosol)

13. o-succinylbenzoate-CoA ligase (SUCBZL), EC 6.2.1.26
   ATP + CoA + o-Succinylbenzoate → AMP + Diphosphate + O-Succinylbenzoyl-CoA  (cytosol)

14. naphthoate synthase (NPHS), EC 4.1.3.36
   O-Succinylbenzoyl-CoA → CoA + 1,4-Dihydroxy-2-naphthoate  (cytosol)

15. 1,4-dihydroxy-2-naphthoate octaprenyltransferase (DHNAOT)
   1,4-Dihydroxy-2-naphthoate + all-trans-Octaprenyl diphosphate → 2-Demethylmenaquinone 8 + CO2 + H+ + Diphosphate  (cytosol)

16. isochorismate synthase (ICHORS), EC 5.4.4.2
   chorismate ⇌ Isochorismate  (cytosol)